AGORA2 Bacillus cereus ATCC 10987: Beta-alanine metabolism
Organism: Bacillus cereus ATCC 10987
9 reactions and 22 genes.

1. 3-Hydroxyisobutyryl-Coenzyme A Hydrolase (3HPCOAHYD), EC 3.1.2.4
   3-hydroxypropanoyl-CoA(4-) + H2O => 3-hydroxypropionate + CoA + H+  (cytosol)
   Genes: BCE_RS11660 or WP_000134913.1
   MetaNetX MNXR160

2. Aminobutyraldehyde Dehydrogenase (ABUTD), EC 1.2.1.-, 1.2.1.19, 1.2.1.3
   4-Aminobutanal + H2O + NAD+ => 4-Aminobutanoate + 2 H+ + NADH  (cytosol)
   Genes: (BCE_RS07040 or WP_000028360.1 or BCE_RS17085 or WP_000716445.1) or (WP_001290616.1 or BCE_RS12025 or BCE_RS18360 or WP_000414848.1)
   Rhea 19108; KEGG R02549; MetaNetX MNXR95191

3. 4-Aminobutyraldehyde:nad[c]+ oxidoreductase (ABUTR), EC 1.2.1.3
   4-Aminobutanal + H2O + NADP+ <=> 4-Aminobutanoate + 2 H+ + NADPH  (cytosol)
   Genes: BCE_RS07040 or WP_000028360.1 or BCE_RS17085 or WP_000716445.1
   MetaNetX MNXR14923

4. Aspartate 1-Decarboxylase (ASP1DC), EC 4.1.1.11, 4.1.1.15
   L-aspartate + H+ => beta-alanine + CO2  (cytosol)
   Genes: 222523.6.1586.peg
   Rhea 19500; KEGG R00489; MetaNetX MNXR96077

5. B-alanine-pyruvate aminotransferase (APATr), EC 2.6.1.18
   beta-alanine + Pyruvate <=> L-alanine + 3-oxopropanoate  (cytosol)
   Genes: WP_046648867.1 or WP_000648394.1
   MetaNetX MNXR738

6. N-(D-1-carboxyethyl)-beta-alanine:NAD+ oxidoreductase(beta-alanine-forming) (CEBALAOR)
   beta-Alanopine + H2O + NAD+ <=> beta-alanine + H+ + NADH + Pyruvate  (cytosol)
   Genes: WP_000637213.1 or BCE_RS03755 or BCE_RS11130

7. N-Acetyl-beta-alanine amidohydrolase (NABALAAH)
   H2O + N-Acetyl-beta-alanine <=> Acetate + beta-alanine  (cytosol)
   Genes: WP_011040636.1 or BCE_RS19735 or BCE_RS09455 or WP_001110429.1

8. beta-Alanyl-CoA cmmonia-lyase (BACOAAL)
   beta-Alanyl-CoA <=> H+ + Ammonium + acryloyl-CoA(4-)  (cytosol)
   Genes: WP_000041259.1 or BCE_RS22775

9. Beta-Aminopropion Aldehyde:NAD+ Oxidoreductase (BAMPPALDOX)
   beta-Aminopropion aldehyde + H2O + NAD+ => beta-alanine + 2 H+ + NADH  (cytosol)
   Genes: WP_000716445.1 or BCE_RS17085 or WP_000028360.1 or BCE_RS07040
   MetaNetX MNXR95891

Genes: BCE_RS11660, WP_000134913.1, BCE_RS07040, WP_000028360.1, BCE_RS17085, WP_000716445.1, WP_001290616.1, BCE_RS12025, BCE_RS18360, WP_000414848.1, WP_046648867.1, WP_000648394.1, 222523.6.1586.peg, WP_000041259.1, BCE_RS22775, WP_000637213.1, BCE_RS03755, BCE_RS11130, WP_011040636.1, BCE_RS19735, BCE_RS09455, WP_001110429.1